One subsystem of Path2Models BMID000000141881, a genome-scale metabolic model of Brucella abortus biovar 1 (strain 9-941): 27 reactions and 23 genes.
The model assigns no subsystems; reactions are grouped by the KEGG pathway of their KEGG reaction, so a group may be only a fragment of its pathway. Arrows are two-way because the pipeline did not curate directions.

1. 5,10-Methylenetetrahydrofolate:dUMP C-methyltransferase, EC 2.1.1.45
   (6R)-5,10-methylenetetrahydrofolate + dUMP ⇌ dTMP + dihydrofolate(2-)  (intracellular)
   Genes: BruAb1_1394 or MetaCyc_GJC2_1424_MONOMER

2. 5,6,7,8-tetrahydrofolate:NAD+ oxidoreductase, EC 1.5.1.3
   H(+) + NADH(2-) + dihydrofolate(2-) ⇌ (6S)-5,6,7,8-tetrahydrofolate + NAD(+)  (intracellular)
   Genes: BruAb1_1393

3. dihydrofolate:NAD+ oxidoreductase, EC 1.5.1.3
   H(+) + NADH(2-) + folate ⇌ dihydrofolate(2-) + NAD(+)  (intracellular)
   Genes: BruAb1_1393

4. 5,6,7,8-tetrahydrofolate:NADP+ oxidoreductase, EC 1.5.1.3
   H(+) + dihydrofolate(2-) + NADPH ⇌ NADP(+) + (6S)-5,6,7,8-tetrahydrofolate  (intracellular)
   Genes: BruAb1_1393 or MetaCyc_GJC2_1423_MONOMER

5. dihydrofolate:NADP+ oxidoreductase, EC 1.5.1.3
   H(+) + NADPH + folate ⇌ dihydrofolate(2-) + NADP(+)  (intracellular)
   Genes: BruAb1_1393

6. 5-methyltetrahydrofolate:NADP+ oxidoreductase, EC 1.5.1.20, 1.7.99.5
   H(+) + (6R)-5,10-methylenetetrahydrofolate + NADPH ⇌ 5-methyltetrahydrofolate(2-) + NADP(+)  (intracellular)
   Genes: BruAb1_1445

7. 5-Methyltetrahydrofolate:L-homocysteine S-methyltransferase, EC 2.1.1.13, 2.1.1.14
   L-methionine zwitterion + (6S)-5,6,7,8-tetrahydrofolate ⇌ homocysteine zwitterion + 5-methyltetrahydrofolate(2-)  (intracellular)
   Genes: BruAb1_0184 or MetaCyc_GJC2_186_MONOMER

8. 5-methyltetrahydrofolate:NAD+ oxidoreductase, EC 1.5.1.20
   H(+) + NADH(2-) + (6R)-5,10-methylenetetrahydrofolate ⇌ 5-methyltetrahydrofolate(2-) + NAD(+)  (intracellular)
   Genes: BruAb1_1445 or MetaCyc_GJC2_1475_MONOMER

9. 5-methyltetrahydrofolate:ferredoxin oxidoreductase, EC 1.5.7.1
   2 H(+) + 2 reduced ferredoxin + (6R)-5,10-methylenetetrahydrofolate ⇌ 2 oxidized ferredoxin + 5-methyltetrahydrofolate(2-)  (intracellular)
   Genes: BruAb1_1445 or MetaCyc_GJC2_1475_MONOMER

10. Trimethylsulfonium:tetrahydrofolate N-methyltransferase, EC 2.1.1.19
   H(+) + 5-methyltetrahydrofolate(2-) + dimethyl sulfide ⇌ trimethylsulfonium + (6S)-5,6,7,8-tetrahydrofolate  (intracellular)

11. 10-Formyltetrahydrofolate:5'-phosphoribosylglycinamide formyltransferase, EC 2.1.2.2
   H(+) + N(2)-formyl-N(1)-(5-phospho-D-ribosyl)glycinamide(2-) + (6S)-5,6,7,8-tetrahydrofolate ⇌ 10-formyltetrahydrofolate(2-) + N(1)-(5-phospho-D-ribosyl)glycinamide(1-)  (intracellular)
   Genes: BruAb1_0728 or BruAb1_1796 or MetaCyc_GJC2_735_MONOMER

12. 10-Formyltetrahydrofolate:5'-phosphoribosyl-5-amino-4-imidazolecarboxamide formyltransferase, EC 2.1.2.3
   10-formyltetrahydrofolate(2-) + 5-amino-1-(5-phospho-D-ribosyl)imidazole-4-carboxamide(2-) ⇌ 5-formamido-1-(5-phospho-D-ribosyl)imidazole-4-carboxamide(2-) + (6S)-5,6,7,8-tetrahydrofolate  (intracellular)
   Genes: BruAb1_1796 or BruAb1_0728 or MetaCyc_GJC2_1836_MONOMER

13. 5,10-Methylenetetrahydrofolate:glycine hydroxymethyltransferase, EC 2.1.2.1
   (6R)-5,10-methylenetetrahydrofolate + H2O + glycine ⇌ L-serine + (6S)-5,6,7,8-tetrahydrofolate  (intracellular)
   Genes: BruAb1_0781 or BruAb2_0504 or MetaCyc_GJC2_2261_MONOMER or MetaCyc_GJC2_790_MONOMER

14. S-aminomethyldihydrolipoylprotein:(6S)-tetrahydrofolate aminomethyltransferase (ammonia-forming), EC 2.1.2.10
   NH4(+) + dihydrolipoylprotein + (6R)-5,10-methylenetetrahydrofolate ⇌ (6S)-5,6,7,8-tetrahydrofolate + S(8)-aminomethyldihydrolipoylprotein  (intracellular)
   Genes: BruAb2_0504 or BruAb1_0781

15. 10-Formyltetrahydrofolate amidohydrolase, EC 3.5.1.10
   H2O + 10-formyltetrahydrofolate(2-) ⇌ H(+) + formate + (6S)-5,6,7,8-tetrahydrofolate  (intracellular)
   Genes: BruAb2_0324 or MetaCyc_GJC2_2533_MONOMER

16. Formate:tetrahydrofolate ligase (ADP-forming), EC 3.5.4.9, 6.3.4.3
   ATP + formate + (6S)-5,6,7,8-tetrahydrofolate ⇌ 10-formyltetrahydrofolate(2-) + ADP + phosphate  (intracellular)
   Genes: BruAb1_0728 or BruAb1_1796 or MetaCyc_GJC2_2663_MONOMER

17. 5,10-Methenyltetrahydrofolate 5-hydrolase (decyclizing), EC 3.5.4.9, 6.3.4.3
   H2O + (6R)-5,10-methenyltetrahydrofolate ⇌ H(+) + 10-formyltetrahydrofolate(2-)  (intracellular)
   Genes: BruAb2_0451 or MetaCyc_GJC2_2663_MONOMER

18. 10-Formyltetrahydrofolate:L-methionyl-tRNA N-formyltransferase, EC 2.1.2.9
   (6S)-5,6,7,8-tetrahydrofolate + N-formylmethionyl-tRNA(fMet) ⇌ 10-formyltetrahydrofolate(2-) + Met-tRNA(Met)  (intracellular)
   Genes: BruAb2_0974

19. R04326, EC 2.1.2.2
   H2O + N(1)-(5-phospho-D-ribosyl)glycinamide(1-) + (6R)-5,10-methenyltetrahydrofolate ⇌ 2 H(+) + N(2)-formyl-N(1)-(5-phospho-D-ribosyl)glycinamide(2-) + (6S)-5,6,7,8-tetrahydrofolate  (intracellular)
   Genes: BruAb1_0728

20. 5,6,7,8-tetrahydrofolate:NAD+ oxidoreductase, EC 1.5.1.3
   2 H(+) + 2 NADH(2-) + folate ⇌ (6S)-5,6,7,8-tetrahydrofolate + 2 NAD(+)  (intracellular)
   Genes: BruAb1_1393

21. 5,10-methylenetetrahydrofolate:NAD+ oxidoreductase, EC 1.5.1.15, 1.5.1.5
   (6R)-5,10-methylenetetrahydrofolate + NAD(+) ⇌ NADH(2-) + (6R)-5,10-methenyltetrahydrofolate  (intracellular)
   Genes: BruAb2_0451 or MetaCyc_GJC2_2663_MONOMER

22. 5,10-methylenetetrahydrofolate:NADP+ oxidoreductase, EC 1.5.1.5
   (6R)-5,10-methylenetetrahydrofolate + NADP(+) ⇌ (6R)-5,10-methenyltetrahydrofolate + NADPH  (intracellular)
   Genes: BruAb2_0451 or MetaCyc_GJC2_2663_MONOMER

23. 5-Formyltetrahydrofolate cyclo-ligase (ADP-forming), EC 6.3.3.2
   H(+) + ATP + 5-Formyltetrahydrofolate ⇌ H(+) + (6R)-5,10-methenyltetrahydrofolate + ADP + phosphate  (intracellular)
   Genes: BruAb1_1708

24. S-Aminomethyldihydrolipoylprotein:(6S)-tetrahydrofolate aminomethyltransferase (ammonia-forming), EC 2.1.2.10
   H2O + (6R)-5,10-methenyltetrahydrofolate ⇌ H(+) + 5-Formyltetrahydrofolate  (intracellular)
   Genes: BruAb2_0504

25. 5,6,7,8-tetrahydrofolate:NADP+ oxidoreductase, EC 1.5.1.3
   2 H(+) + 2 NADPH + folate ⇌ 2 NADP(+) + (6S)-5,6,7,8-tetrahydrofolate  (intracellular)
   Genes: BruAb1_1393

26. 5-Formiminotetrahydrofolate:L-glutamate N-formiminotransferase, EC 2.1.2.5, 4.3.1.4
   L-glutamate + 5-formimidoyltetrahydrofolate(2-) ⇌ N-formimidoyl-L-glutamate(1-) + (6S)-5,6,7,8-tetrahydrofolate  (intracellular)
   Genes: BruAb2_0302

27. 5,10-Methylenetetrahydrofolate:D-alanine 2-hydroxymethyltransferase, EC 2.1.2.7
   D-alanine zwitterion + (6R)-5,10-methylenetetrahydrofolate + H2O ⇌ 2-methylserine zwitterion + (6S)-5,6,7,8-tetrahydrofolate  (intracellular)
   Genes: BruAb1_0781 or BruAb2_0504

Subsystem: One carbon pool by folate